A KEGG organism pathway
Organism: Dolichospermum flos-aquae (Prokaryotes > Bacteria > Cyanobacteriota > Dolichospermum) (part 1 of 6)
Genes are placed on KEGG's reference pathway by orthology. The organism may not use every step.

Reaction sequence 1
1) Acetyl-[acyl-carrier protein] + Malonyl-[acyl-carrier protein] <=> Acetoacetyl-[acp]. Acetyl-[acyl-carrier protein] + Malonyl-[acyl-carrier protein] <=> Acetoacetyl-[acp] + CO2 + Acyl-carrier protein (R04355, EC 2.3.1.179). Catalysed by 3-oxoacyl-[acyl-carrier-protein] synthase II: fabF (HGD76_05965), HGD76_13650.
2) Acetoacetyl-[acp] <=> (3R)-3-Hydroxybutanoyl-[acyl-carrier protein]. (3R)-3-Hydroxybutanoyl-[acyl-carrier protein] + NADP+ <=> Acetoacetyl-[acp] + NADPH + H+ (R04533, EC 1.1.1.100). Catalysed by 3-oxoacyl-[acyl-carrier protein] reductase: HGD76_03925, fabG (HGD76_19315).
3) (3R)-3-Hydroxybutanoyl-[acyl-carrier protein] <=> But-2-enoyl-[acyl-carrier protein]. (3R)-3-Hydroxybutanoyl-[acyl-carrier protein] <=> But-2-enoyl-[acyl-carrier protein] + H2O (R04428, EC 4.2.1.59). Catalysed by 3-hydroxyacyl-[acyl-carrier-protein] dehydratase: fabZ (HGD76_21460).
4) But-2-enoyl-[acyl-carrier protein] <=> Butyryl-[acp]. Butyryl-[acp] + NAD+ <=> But-2-enoyl-[acyl-carrier protein] + NADH + H+ (R04429, EC 1.3.1.9). Catalysed by enoyl-[acyl-carrier protein] reductase I: fabI (HGD76_07810). Alternatively: Butyryl-[acp] + NADP+ <=> But-2-enoyl-[acyl-carrier protein] + NADPH + H+ (R04430, EC 1.3.1.10). Catalysed by enoyl-[acyl-carrier protein] reductase I: fabI.
5) Butyryl-[acp] + Malonyl-[acyl-carrier protein] <=> 3-Oxohexanoyl-[acp]. Butyryl-[acp] + Malonyl-[acyl-carrier protein] <=> 3-Oxohexanoyl-[acp] + CO2 + Acyl-carrier protein (R04952, EC 2.3.1.179). Catalysed by 3-oxoacyl-[acyl-carrier-protein] synthase II: fabF, HGD76_13650.
6) 3-Oxohexanoyl-[acp] <=> (3R)-3-Hydroxyhexanoyl-[acyl-carrier protein]. (3R)-3-Hydroxyhexanoyl-[acyl-carrier protein] + NADP+ <=> 3-Oxohexanoyl-[acp] + NADPH + H+ (R04953, EC 1.1.1.100). Catalysed by 3-oxoacyl-[acyl-carrier protein] reductase: HGD76_03925, fabG.
7) (3R)-3-Hydroxyhexanoyl-[acyl-carrier protein] <=> trans-Hex-2-enoyl-[acp]. (3R)-3-Hydroxyhexanoyl-[acyl-carrier protein] <=> trans-Hex-2-enoyl-[acp] + H2O (R04954, EC 4.2.1.59). Catalysed by 3-hydroxyacyl-[acyl-carrier-protein] dehydratase: fabZ.
8) trans-Hex-2-enoyl-[acp] <=> Hexanoyl-[acp]. Hexanoyl-[acp] + NAD+ <=> trans-Hex-2-enoyl-[acp] + NADH + H+ (R04955, EC 1.3.1.9). Catalysed by enoyl-[acyl-carrier protein] reductase I: fabI. Alternatively: Hexanoyl-[acp] + NADP+ <=> trans-Hex-2-enoyl-[acp] + NADPH + H+ (R04956, EC 1.3.1.10). Catalysed by enoyl-[acyl-carrier protein] reductase I: fabI.
9) Hexanoyl-[acp] + Malonyl-[acyl-carrier protein] <=> 3-Oxooctanoyl-[acp]. Hexanoyl-[acp] + Malonyl-[acyl-carrier protein] <=> 3-Oxooctanoyl-[acp] + CO2 + Acyl-carrier protein (R04957, EC 2.3.1.179). Catalysed by 3-oxoacyl-[acyl-carrier-protein] synthase II: fabF, HGD76_13650.
10) 3-Oxooctanoyl-[acp] <=> (3R)-3-Hydroxyoctanoyl-[acyl-carrier protein]. (3R)-3-Hydroxyoctanoyl-[acyl-carrier protein] + NADP+ <=> 3-Oxooctanoyl-[acp] + NADPH + H+ (R04536, EC 1.1.1.100). Catalysed by 3-oxoacyl-[acyl-carrier protein] reductase: HGD76_03925, fabG.
11) (3R)-3-Hydroxyoctanoyl-[acyl-carrier protein] <=> trans-Oct-2-enoyl-[acp]. (3R)-3-Hydroxyoctanoyl-[acyl-carrier protein] <=> trans-Oct-2-enoyl-[acp] + H2O (R04537, EC 4.2.1.59). Catalysed by 3-hydroxyacyl-[acyl-carrier-protein] dehydratase: fabZ.
12) trans-Oct-2-enoyl-[acp] <=> Octanoyl-[acp]. Octanoyl-[acp] + NAD+ <=> trans-Oct-2-enoyl-[acp] + NADH + H+ (R04958, EC 1.3.1.9). Catalysed by enoyl-[acyl-carrier protein] reductase I: fabI. Alternatively: Octanoyl-[acp] + NADP+ <=> trans-Oct-2-enoyl-[acp] + NADPH + H+ (R04959, EC 1.3.1.10). Catalysed by enoyl-[acyl-carrier protein] reductase I: fabI.
13) Octanoyl-[acp] + Malonyl-[acyl-carrier protein] <=> 3-Oxodecanoyl-[acp]. Octanoyl-[acp] + Malonyl-[acyl-carrier protein] <=> 3-Oxodecanoyl-[acp] + CO2 + Acyl-carrier protein (R04960, EC 2.3.1.179). Catalysed by 3-oxoacyl-[acyl-carrier-protein] synthase II: fabF, HGD76_13650.
14) 3-Oxodecanoyl-[acp] <=> (3R)-3-Hydroxydecanoyl-[acyl-carrier protein]. (3R)-3-Hydroxydecanoyl-[acyl-carrier protein] + NADP+ <=> 3-Oxodecanoyl-[acp] + NADPH (R04534, EC 1.1.1.100). Catalysed by 3-oxoacyl-[acyl-carrier protein] reductase: HGD76_03925, fabG.
15) (3R)-3-Hydroxydecanoyl-[acyl-carrier protein] <=> trans-Dec-2-enoyl-[acp]. (3R)-3-Hydroxydecanoyl-[acyl-carrier protein] <=> trans-Dec-2-enoyl-[acp] + H2O (R04535, EC 4.2.1.59). Catalysed by 3-hydroxyacyl-[acyl-carrier-protein] dehydratase: fabZ.
16) trans-Dec-2-enoyl-[acp] <=> Decanoyl-[acp]. Decanoyl-[acp] + NAD+ <=> trans-Dec-2-enoyl-[acp] + NADH + H+ (R04961, EC 1.3.1.9). Catalysed by enoyl-[acyl-carrier protein] reductase I: fabI. Alternatively: Decanoyl-[acp] + NADP+ <=> trans-Dec-2-enoyl-[acp] + NADPH + H+ (R04962, EC 1.3.1.10). Catalysed by enoyl-[acyl-carrier protein] reductase I: fabI.
17) Decanoyl-[acp] + Malonyl-[acyl-carrier protein] <=> 3-Oxododecanoyl-[acp]. Decanoyl-[acp] + Malonyl-[acyl-carrier protein] <=> 3-Oxododecanoyl-[acp] + CO2 + Acyl-carrier protein (R04963, EC 2.3.1.179). Catalysed by 3-oxoacyl-[acyl-carrier-protein] synthase II: fabF, HGD76_13650.
18) 3-Oxododecanoyl-[acp] <=> (3R)-3-Hydroxydodecanoyl-[acyl-carrier protein]. (3R)-3-Hydroxydodecanoyl-[acyl-carrier protein] + NADP+ <=> 3-Oxododecanoyl-[acp] + NADPH + H+ (R04964, EC 1.1.1.100). Catalysed by 3-oxoacyl-[acyl-carrier protein] reductase: HGD76_03925, fabG.
19) (3R)-3-Hydroxydodecanoyl-[acyl-carrier protein] <=> trans-Dodec-2-enoyl-[acp]. (3R)-3-Hydroxydodecanoyl-[acyl-carrier protein] <=> trans-Dodec-2-enoyl-[acp] + H2O (R04965, EC 4.2.1.59). Catalysed by 3-hydroxyacyl-[acyl-carrier-protein] dehydratase: fabZ.
20) trans-Dodec-2-enoyl-[acp] <=> Dodecanoyl-[acyl-carrier protein]. Dodecanoyl-[acyl-carrier protein] + NAD+ <=> trans-Dodec-2-enoyl-[acp] + NADH + H+ (R04724, EC 1.3.1.9). Catalysed by enoyl-[acyl-carrier protein] reductase I: fabI. Alternatively: Dodecanoyl-[acyl-carrier protein] + NADP+ <=> trans-Dodec-2-enoyl-[acp] + NADPH + H+ (R04725, EC 1.3.1.10). Catalysed by enoyl-[acyl-carrier protein] reductase I: fabI.
21) Dodecanoyl-[acyl-carrier protein] + Malonyl-[acyl-carrier protein] <=> 3-Oxotetradecanoyl-[acp]. Dodecanoyl-[acyl-carrier protein] + Malonyl-[acyl-carrier protein] <=> 3-Oxotetradecanoyl-[acp] + CO2 + Acyl-carrier protein (R04726, EC 2.3.1.179). Catalysed by 3-oxoacyl-[acyl-carrier-protein] synthase II: fabF, HGD76_13650.
22) 3-Oxotetradecanoyl-[acp] <=> (3R)-3-Hydroxytetradecanoyl-[acyl-carrier protein]. (3R)-3-Hydroxytetradecanoyl-[acyl-carrier protein] + NADP+ <=> 3-Oxotetradecanoyl-[acp] + NADPH + H+ (R04566, EC 1.1.1.100). Catalysed by 3-oxoacyl-[acyl-carrier protein] reductase: HGD76_03925, fabG.
23) (3R)-3-Hydroxytetradecanoyl-[acyl-carrier protein] <=> trans-Tetradec-2-enoyl-[acp]. (3R)-3-Hydroxytetradecanoyl-[acyl-carrier protein] <=> trans-Tetradec-2-enoyl-[acp] + H2O (R04568, EC 4.2.1.59). Catalysed by 3-hydroxyacyl-[acyl-carrier-protein] dehydratase: fabZ.
24) trans-Tetradec-2-enoyl-[acp] <=> Tetradecanoyl-[acp]. Tetradecanoyl-[acp] + NAD+ <=> trans-Tetradec-2-enoyl-[acp] + NADH + H+ (R04966, EC 1.3.1.9). Catalysed by enoyl-[acyl-carrier protein] reductase I: fabI. Alternatively: Tetradecanoyl-[acp] + NADP+ <=> trans-Tetradec-2-enoyl-[acp] + NADPH + H+ (R04967, EC 1.3.1.10). Catalysed by enoyl-[acyl-carrier protein] reductase I: fabI.
25) Tetradecanoyl-[acp] + Malonyl-[acyl-carrier protein] <=> 3-Oxohexadecanoyl-[acp]. Tetradecanoyl-[acp] + Malonyl-[acyl-carrier protein] <=> 3-Oxohexadecanoyl-[acp] + CO2 + Acyl-carrier protein (R04968, EC 2.3.1.179). Catalysed by 3-oxoacyl-[acyl-carrier-protein] synthase II: fabF, HGD76_13650.
26) 3-Oxohexadecanoyl-[acp] <=> (3R)-3-Hydroxypalmitoyl-[acyl-carrier protein]. (3R)-3-Hydroxypalmitoyl-[acyl-carrier protein] + NADP+ <=> 3-Oxohexadecanoyl-[acp] + NADPH + H+ (R04543, EC 1.1.1.100). Catalysed by 3-oxoacyl-[acyl-carrier protein] reductase: HGD76_03925, fabG.
27) (3R)-3-Hydroxypalmitoyl-[acyl-carrier protein] <=> trans-Hexadec-2-enoyl-[acp]. (3R)-3-Hydroxypalmitoyl-[acyl-carrier protein] <=> trans-Hexadec-2-enoyl-[acp] + H2O (R04544, EC 4.2.1.59). Catalysed by 3-hydroxyacyl-[acyl-carrier-protein] dehydratase: fabZ.
28) trans-Hexadec-2-enoyl-[acp] <=> Hexadecanoyl-[acp]. Hexadecanoyl-[acp] + NAD+ <=> trans-Hexadec-2-enoyl-[acp] + NADH + H+ (R04969, EC 1.3.1.9). Catalysed by enoyl-[acyl-carrier protein] reductase I: fabI. Alternatively: Hexadecanoyl-[acp] + NADP+ <=> trans-Hexadec-2-enoyl-[acp] + NADPH + H+ (R04970, EC 1.3.1.10). Catalysed by enoyl-[acyl-carrier protein] reductase I: fabI.

Reaction sequence 2
1) CO2 + D-Ribulose 1,5-bisphosphate <=> 3-Phospho-D-glycerate. D-Ribulose 1,5-bisphosphate + CO2 + H2O <=> 2 3-Phospho-D-glycerate (R00024, EC 4.1.1.39). Catalysed by ribulose-bisphosphate carboxylase large chain: HGD76_00310; ribulose-bisphosphate carboxylase small chain: HGD76_00300.
2) 3-Phospho-D-glycerate <=> 3-Phospho-D-glyceroyl phosphate. ATP + 3-Phospho-D-glycerate <=> ADP + 3-Phospho-D-glyceroyl phosphate (R01512, EC 2.7.2.3). Catalysed by phosphoglycerate kinase: HGD76_18460.
3) 3-Phospho-D-glyceroyl phosphate <=> D-Glyceraldehyde 3-phosphate. D-Glyceraldehyde 3-phosphate + Orthophosphate + NAD+ <=> 3-Phospho-D-glyceroyl phosphate + NADH + H+ (R01061, EC 1.2.1.12, 1.2.1.59). Catalysed by glyceraldehyde 3-phosphate dehydrogenase (phosphorylating): gap (HGD76_22720); glyceraldehyde-3-phosphate dehydrogenase (NAD(P)+) (phosphorylating): HGD76_19170. Alternatively: D-Glyceraldehyde 3-phosphate + Orthophosphate + NADP+ <=> 3-Phospho-D-glyceroyl phosphate + NADPH + H+ (R01063, EC 1.2.1.59). Catalysed by glyceraldehyde-3-phosphate dehydrogenase (NAD(P)+) (phosphorylating): HGD76_19170.
4) D-Glyceraldehyde 3-phosphate <=> Glycerone phosphate (R01015, EC 5.3.1.1). Catalysed by triosephosphate isomerase (TIM): HGD76_20805.
5) D-Glyceraldehyde 3-phosphate + Glycerone phosphate <=> D-Fructose 1,6-bisphosphate. D-Fructose 1,6-bisphosphate <=> Glycerone phosphate + D-Glyceraldehyde 3-phosphate (R01068, EC 4.1.2.13). Catalysed by fructose-bisphosphate aldolase, class II: fba (HGD76_08800).
6) D-Fructose 1,6-bisphosphate <=> D-Fructose 6-phosphate. D-Fructose 1,6-bisphosphate + H2O <=> D-Fructose 6-phosphate + Orthophosphate (R00762, EC 3.1.3.11). Catalysed by fructose-1,6-bisphosphatase I: fbp (HGD76_09805); fructose-1,6-bisphosphatase II / sedoheptulose-1,7-bisphosphatase: glpX (HGD76_22780).
7) D-Fructose 6-phosphate + D-Glyceraldehyde 3-phosphate <=> D-Erythrose 4-phosphate + D-Xylulose 5-phosphate (R01067, EC 2.2.1.1). Catalysed by transketolase: tkt (HGD76_05970).
8) D-Erythrose 4-phosphate + Glycerone phosphate <=> Sedoheptulose 1,7-bisphosphate. Sedoheptulose 1,7-bisphosphate <=> Glycerone phosphate + D-Erythrose 4-phosphate (R01829, EC 4.1.2.13). Catalysed by fructose-bisphosphate aldolase, class II: fba.
9) From the product of step 7: D-Erythrose 4-phosphate + D-Fructose 6-phosphate <=> Sedoheptulose 7-phosphate + D-Glyceraldehyde 3-phosphate. Sedoheptulose 7-phosphate + D-Glyceraldehyde 3-phosphate <=> D-Erythrose 4-phosphate + D-Fructose 6-phosphate (R08575, EC 2.2.1.2). Catalysed by transaldolase: HGD76_16505, HGD76_22735.
10) From the product of step 8: Sedoheptulose 1,7-bisphosphate <=> Sedoheptulose 7-phosphate. Sedoheptulose 1,7-bisphosphate + H2O <=> Sedoheptulose 7-phosphate + Orthophosphate (R01845, EC 3.1.3.11, 3.1.3.37). Catalysed by fructose-1,6-bisphosphatase II / sedoheptulose-1,7-bisphosphatase: glpX.
11) Sedoheptulose 7-phosphate + D-Glyceraldehyde 3-phosphate <=> D-Ribose 5-phosphate + D-Xylulose 5-phosphate (R01641, EC 2.2.1.1). Catalysed by transketolase: tkt.
12) D-Ribose 5-phosphate <=> D-Ribulose 5-phosphate (R01056, EC 5.3.1.6). Catalysed by ribose 5-phosphate isomerase A: rpiA (HGD76_08305).
13) From the product of step 11: D-Xylulose 5-phosphate <=> D-Ribulose 5-phosphate. D-Ribulose 5-phosphate <=> D-Xylulose 5-phosphate (R01529, EC 5.1.3.1). Catalysed by ribulose-phosphate 3-epimerase: HGD76_04075.
14) D-Ribulose 5-phosphate <=> D-Ribulose 1,5-bisphosphate. ATP + D-Ribulose 5-phosphate <=> ADP + D-Ribulose 1,5-bisphosphate (R01523, EC 2.7.1.19). Catalysed by phosphoribulokinase: HGD76_07745, HGD76_16375.

Reaction sequence 3
1) 5-Phospho-alpha-D-ribose 1-diphosphate + L-Glutamine <=> 5-Phosphoribosylamine. 5-Phosphoribosylamine + Diphosphate + L-Glutamate <=> L-Glutamine + 5-Phospho-alpha-D-ribose 1-diphosphate + H2O (R01072, EC 2.4.2.14). Catalysed by amidophosphoribosyltransferase: HGD76_07225.
2) 5-Phosphoribosylamine <=> 5'-Phosphoribosylglycinamide. ATP + 5-Phosphoribosylamine + Glycine <=> ADP + Orthophosphate + 5'-Phosphoribosylglycinamide (R04144, EC 6.3.4.13). Catalysed by phosphoribosylamine---glycine ligase: purD (HGD76_11640).
3) 5'-Phosphoribosylglycinamide <=> 5'-Phosphoribosyl-N-formylglycinamide. 10-Formyltetrahydrofolate + 5'-Phosphoribosylglycinamide <=> Tetrahydrofolate + 5'-Phosphoribosyl-N-formylglycinamide (R04325, EC 2.1.2.2). Catalysed by phosphoribosylglycinamide formyltransferase 1: HGD76_20645. Alternatively: Formate + ATP + 5'-Phosphoribosylglycinamide <=> ADP + Orthophosphate + 5'-Phosphoribosyl-N-formylglycinamide (R06974, EC 6.3.1.21). Catalysed by phosphoribosylglycinamide formyltransferase 2: purT (HGD76_15480).
4) 5'-Phosphoribosyl-N-formylglycinamide <=> 2-(Formamido)-N1-(5'-phosphoribosyl)acetamidine. ATP + 5'-Phosphoribosyl-N-formylglycinamide + L-Glutamine + H2O <=> ADP + Orthophosphate + 2-(Formamido)-N1-(5'-phosphoribosyl)acetamidine + L-Glutamate (R04463, EC 6.3.5.3). Catalysed by phosphoribosylformylglycinamidine synthase subunit PurS: purS (HGD76_20515); phosphoribosylformylglycinamidine synthase subunit PurQ / glutaminase: purQ (HGD76_20520); phosphoribosylformylglycinamidine synthase subunit PurL: purL (HGD76_07230).
5) 2-(Formamido)-N1-(5'-phosphoribosyl)acetamidine <=> Aminoimidazole ribotide. ATP + 2-(Formamido)-N1-(5'-phosphoribosyl)acetamidine <=> ADP + Orthophosphate + Aminoimidazole ribotide (R04208, EC 6.3.3.1). Catalysed by phosphoribosylformylglycinamidine cyclo-ligase: HGD76_02860.
6) Aminoimidazole ribotide <=> 5-Carboxyamino-1-(5-phospho-D-ribosyl)imidazole. ATP + Aminoimidazole ribotide + HCO3- <=> ADP + Orthophosphate + 5-Carboxyamino-1-(5-phospho-D-ribosyl)imidazole (R07404, EC 6.3.4.18). Catalysed by 5-(carboxyamino)imidazole ribonucleotide synthase: HGD76_14295.
7) 5-Carboxyamino-1-(5-phospho-D-ribosyl)imidazole <=> 1-(5-Phospho-D-ribosyl)-5-amino-4-imidazolecarboxylate (R07405, EC 5.4.99.18). Catalysed by 5-(carboxyamino)imidazole ribonucleotide mutase: purE (HGD76_02900).
8) 1-(5-Phospho-D-ribosyl)-5-amino-4-imidazolecarboxylate <=> 1-(5'-Phosphoribosyl)-5-amino-4-(N-succinocarboxamide)-imidazole. ATP + 1-(5-Phospho-D-ribosyl)-5-amino-4-imidazolecarboxylate + L-Aspartate <=> ADP + Orthophosphate + 1-(5'-Phosphoribosyl)-5-amino-4-(N-succinocarboxamide)-imidazole (R04591, EC 6.3.2.6). Catalysed by phosphoribosylaminoimidazole-succinocarboxamide synthase: HGD76_21440.
9) 1-(5'-Phosphoribosyl)-5-amino-4-(N-succinocarboxamide)-imidazole <=> 1-(5'-Phosphoribosyl)-5-amino-4-imidazolecarboxamide. 1-(5'-Phosphoribosyl)-5-amino-4-(N-succinocarboxamide)-imidazole <=> Fumarate + 1-(5'-Phosphoribosyl)-5-amino-4-imidazolecarboxamide (R04559, EC 4.3.2.2). Catalysed by adenylosuccinate lyase: HGD76_01665.
10) 1-(5'-Phosphoribosyl)-5-amino-4-imidazolecarboxamide <=> 1-(5'-Phosphoribosyl)-5-formamido-4-imidazolecarboxamide. 10-Formyltetrahydrofolate + 1-(5'-Phosphoribosyl)-5-amino-4-imidazolecarboxamide <=> Tetrahydrofolate + 1-(5'-Phosphoribosyl)-5-formamido-4-imidazolecarboxamide (R04560, EC 2.1.2.3). Catalysed by phosphoribosylaminoimidazolecarboxamide formyltransferase / IMP cyclohydrolase: purH (HGD76_12470).
11) 1-(5'-Phosphoribosyl)-5-formamido-4-imidazolecarboxamide <=> IMP. IMP + H2O <=> 1-(5'-Phosphoribosyl)-5-formamido-4-imidazolecarboxamide (R01127, EC 3.5.4.10). Catalysed by phosphoribosylaminoimidazolecarboxamide formyltransferase / IMP cyclohydrolase: purH.

Reaction sequence 4
1) beta-D-Glucose 6-phosphate <=> D-Glucono-1,5-lactone 6-phosphate. beta-D-Glucose 6-phosphate + NADP+ <=> D-Glucono-1,5-lactone 6-phosphate + NADPH + H+ (R02736, EC 1.1.1.363, 1.1.1.49). Catalysed by glucose-6-phosphate 1-dehydrogenase: HGD76_09800. Alternatively: beta-D-Glucose 6-phosphate + NAD+ <=> D-Glucono-1,5-lactone 6-phosphate + NADH + H+ (R10907, EC 1.1.1.363). Catalysed by glucose-6-phosphate 1-dehydrogenase: HGD76_09800.
2) D-Glucono-1,5-lactone 6-phosphate <=> 6-Phospho-D-gluconate. D-Glucono-1,5-lactone 6-phosphate + H2O <=> 6-Phospho-D-gluconate (R02035, EC 3.1.1.31). Catalysed by 6-phosphogluconolactonase: pgl (HGD76_02805).
3) 6-Phospho-D-gluconate <=> D-Ribulose 5-phosphate. 6-Phospho-D-gluconate + NADP+ <=> D-Ribulose 5-phosphate + CO2 + NADPH + H+ (R01528, EC 1.1.1.44). Catalysed by 6-phosphogluconate dehydrogenase: gndA (HGD76_18075). Alternatively: 6-Phospho-D-gluconate + NAD+ <=> D-Ribulose 5-phosphate + CO2 + NADH + H+ (R10221, EC 1.1.1.343). Catalysed by 6-phosphogluconate dehydrogenase: gndA.
4) D-Ribulose 5-phosphate <=> D-Xylulose 5-phosphate. Reaction R01529 (HGD76_04075), as in step 13 of reaction sequence 2.
5) From the product of step 3: D-Ribulose 5-phosphate <=> D-Ribose 5-phosphate. Reaction R01056 (rpiA), as in step 12 of reaction sequence 2.
6) D-Ribose 5-phosphate + D-Xylulose 5-phosphate <=> Sedoheptulose 7-phosphate + D-Glyceraldehyde 3-phosphate. Reaction R01641 (tkt), as in step 11 of reaction sequence 2.
7) Sedoheptulose 7-phosphate + D-Glyceraldehyde 3-phosphate <=> D-Erythrose 4-phosphate + D-Fructose 6-phosphate. Reaction R08575 (HGD76_16505, HGD76_22735), as in step 9 of reaction sequence 2.
8) D-Erythrose 4-phosphate + D-Xylulose 5-phosphate <=> D-Fructose 6-phosphate + D-Glyceraldehyde 3-phosphate. Reaction R01067 (tkt), as in step 7 of reaction sequence 2.
9) D-Fructose 6-phosphate <=> alpha-D-Glucose 6-phosphate. alpha-D-Glucose 6-phosphate <=> D-Fructose 6-phosphate (R13199, EC 5.3.1.9). Catalysed by glucose-6-phosphate isomerase: HGD76_04445.
10) alpha-D-Glucose 6-phosphate <=> beta-D-Glucose 6-phosphate (R02739, EC 5.3.1.9). Catalysed by glucose-6-phosphate isomerase: HGD76_04445.

Reaction sequence 5
1) Pyruvate <=> (S)-2-Acetolactate. (S)-2-Acetolactate + CO2 <=> 2 Pyruvate (R00226, EC 2.2.1.6). Catalysed by acetolactate synthase I/II/III large subunit: HGD76_12825, ilvB (HGD76_21085); acetolactate synthase I/III small subunit: ilvN (HGD76_22040).
2) (S)-2-Acetolactate <=> 3-Hydroxy-3-methyl-2-oxobutanoic acid (R05071, EC 1.1.1.86). Catalysed by ketol-acid reductoisomerase: ilvC (HGD76_14750).
3) 3-Hydroxy-3-methyl-2-oxobutanoic acid => (R)-2,3-Dihydroxy-3-methylbutanoate. (R)-2,3-Dihydroxy-3-methylbutanoate + NADP+ <=> 3-Hydroxy-3-methyl-2-oxobutanoic acid + NADPH + H+ (R04440, EC 1.1.1.86). Catalysed by ketol-acid reductoisomerase: ilvC.
* Alternative to steps 2-3: (S)-2-Acetolactate => (R)-2,3-Dihydroxy-3-methylbutanoate. (R)-2,3-Dihydroxy-3-methylbutanoate + NADP+ <=> (S)-2-Acetolactate + NADPH + H+ (R04439, EC 1.1.1.86). Catalysed by ketol-acid reductoisomerase: ilvC.
4) (R)-2,3-Dihydroxy-3-methylbutanoate <=> 3-Methyl-2-oxobutanoic acid. (R)-2,3-Dihydroxy-3-methylbutanoate <=> 3-Methyl-2-oxobutanoic acid + H2O (R04441, EC 4.2.1.9). Catalysed by dihydroxy-acid dehydratase: ilvD (HGD76_04855).
5) 3-Methyl-2-oxobutanoic acid <=> L-Valine. L-Valine + 2-Oxoglutarate <=> 3-Methyl-2-oxobutanoic acid + L-Glutamate (R01214, EC 2.6.1.42). Catalysed by branched-chain amino acid aminotransferase: HGD76_14685.
6) New starting compound: 2-Oxobutanoate <=> (S)-2-Aceto-2-hydroxybutanoate. Pyruvate + 2-Oxobutanoate <=> (S)-2-Aceto-2-hydroxybutanoate + CO2 (R08648, EC 2.2.1.6). Catalysed by acetolactate synthase I/II/III large subunit: HGD76_12825, ilvB; acetolactate synthase I/III small subunit: ilvN.
7) (S)-2-Aceto-2-hydroxybutanoate <=> (R)-3-Hydroxy-3-methyl-2-oxopentanoate (R05069, EC 1.1.1.86). Catalysed by ketol-acid reductoisomerase: ilvC.
8) (R)-3-Hydroxy-3-methyl-2-oxopentanoate => (R)-2,3-Dihydroxy-3-methylpentanoate. (R)-2,3-Dihydroxy-3-methylpentanoate + NADP+ <=> (R)-3-Hydroxy-3-methyl-2-oxopentanoate + NADPH + H+ (R05068, EC 1.1.1.86). Catalysed by ketol-acid reductoisomerase: ilvC.
9) (R)-2,3-Dihydroxy-3-methylpentanoate <=> (S)-3-Methyl-2-oxopentanoic acid. (R)-2,3-Dihydroxy-3-methylpentanoate <=> (S)-3-Methyl-2-oxopentanoic acid + H2O (R05070, EC 4.2.1.9). Catalysed by dihydroxy-acid dehydratase: ilvD.
10) (S)-3-Methyl-2-oxopentanoic acid <=> L-Isoleucine. L-Isoleucine + 2-Oxoglutarate <=> (S)-3-Methyl-2-oxopentanoic acid + L-Glutamate (R02199, EC 2.6.1.42). Catalysed by branched-chain amino acid aminotransferase: HGD76_14685.

Reaction sequence 6
1) alpha-D-Glucose <=> alpha-D-Glucose 6-phosphate. ATP + alpha-D-Glucose <=> ADP + alpha-D-Glucose 6-phosphate (R01786, EC 2.7.1.2). Catalysed by glucokinase: HGD76_14655; glucokinase: HGD76_09100, HGD76_14985.
2) alpha-D-Glucose 6-phosphate <=> D-Fructose 6-phosphate. Reaction R13199 (HGD76_04445), as in step 9 of reaction sequence 4.
3) D-Fructose 6-phosphate <=> D-Fructose 1,6-bisphosphate. ATP + D-Fructose 6-phosphate <=> ADP + D-Fructose 1,6-bisphosphate (R00756, EC 2.7.1.11). Catalysed by ATP-dependent phosphofructokinase / diphosphate-dependent phosphofructokinase: HGD76_13380.
4) D-Fructose 1,6-bisphosphate <=> Glycerone phosphate + D-Glyceraldehyde 3-phosphate. Reaction R01068 (fba), as in step 5 of reaction sequence 2.
5) Glycerone phosphate <=> D-Glyceraldehyde 3-phosphate. Reaction R01015 (HGD76_20805), as in step 4 of reaction sequence 2.
6) D-Glyceraldehyde 3-phosphate <=> 3-Phospho-D-glyceroyl phosphate. Reaction R01061 (gap, HGD76_19170), as in step 3 of reaction sequence 2. Alternatively: Reaction R01063 (HGD76_19170), as in step 3 of reaction sequence 2.
7) 3-Phospho-D-glyceroyl phosphate <=> 3-Phospho-D-glycerate. Reaction R01512 (HGD76_18460), as in step 2 of reaction sequence 2.
8) 3-Phospho-D-glycerate <=> 2-Phospho-D-glycerate. 2-Phospho-D-glycerate <=> 3-Phospho-D-glycerate (R01518, EC 5.4.2.12). Catalysed by 2,3-bisphosphoglycerate-independent phosphoglycerate mutase: HGD76_06850.
9) 2-Phospho-D-glycerate <=> Phosphoenolpyruvate. 2-Phospho-D-glycerate <=> Phosphoenolpyruvate + H2O (R00658, EC 4.2.1.11). Catalysed by enolase 1/2/3: eno (HGD76_16220).
10) Phosphoenolpyruvate <=> Pyruvate. ATP + Pyruvate <=> ADP + Phosphoenolpyruvate (R00200, EC 2.7.1.40). Catalysed by pyruvate kinase: pyk (HGD76_05265), HGD76_13355, pyk (HGD76_22725).

Reaction sequence 7
1) L-Glutamate <=> L-Glutamyl-tRNA(Glu). tRNA(Glu) + L-Glutamate + ATP <=> L-Glutamyl-tRNA(Glu) + Diphosphate + AMP (R05578, EC 6.1.1.17). Catalysed by glutamyl-tRNA synthetase: HGD76_05410.
2) L-Glutamyl-tRNA(Glu) <=> (S)-4-Amino-5-oxopentanoate. L-Glutamyl-tRNA(Glu) + NADPH + H+ <=> (S)-4-Amino-5-oxopentanoate + tRNA(Glu) + NADP+ (R04109, EC 1.2.1.70). Catalysed by glutamyl-tRNA reductase: HGD76_22755.
3) (S)-4-Amino-5-oxopentanoate <=> 5-Aminolevulinate. 5-Aminolevulinate <=> (S)-4-Amino-5-oxopentanoate (R02272, EC 5.4.3.8). Catalysed by glutamate-1-semialdehyde 2,1-aminomutase: hemL (HGD76_03020).
4) 5-Aminolevulinate <=> Porphobilinogen. 2 5-Aminolevulinate <=> Porphobilinogen + 2 H2O (R00036, EC 4.2.1.24). Catalysed by porphobilinogen synthase: hemB (HGD76_04390), hemB (HGD76_10425).
5) Porphobilinogen <=> Hydroxymethylbilane. 4 Porphobilinogen + H2O <=> Hydroxymethylbilane + 4 Ammonia (R00084, EC 2.5.1.61). Catalysed by hydroxymethylbilane synthase: hemC (HGD76_05050).
6) Hydroxymethylbilane <=> Uroporphyrinogen III. Hydroxymethylbilane <=> Uroporphyrinogen III + H2O (R03165, EC 4.2.1.75). Catalysed by uroporphyrinogen-III synthase: HGD76_19410.
7) Uroporphyrinogen III <=> Coproporphyrinogen III. Uroporphyrinogen III <=> Coproporphyrinogen III + 4 CO2 (R03197, EC 4.1.1.37). Catalysed by uroporphyrinogen decarboxylase: HGD76_01595.
8) Coproporphyrinogen III <=> Protoporphyrinogen IX. Coproporphyrinogen III + Oxygen <=> Protoporphyrinogen IX + 2 CO2 + 2 H2O (R03220, EC 1.3.3.3). Catalysed by coproporphyrinogen III oxidase: hemF (HGD76_10375). Alternatively: Coproporphyrinogen III + 2 S-Adenosyl-L-methionine <=> Protoporphyrinogen IX + 2 CO2 + 2 L-Methionine + 2 5'-Deoxyadenosine (R06895, EC 1.3.98.3). Catalysed by oxygen-independent coproporphyrinogen III oxidase: hemN (HGD76_06255).
9) Protoporphyrinogen IX <=> Protoporphyrin. Protoporphyrinogen IX + 3 Acceptor <=> Protoporphyrin + 3 Reduced acceptor (R12605, EC 1.3.99.-). Catalysed by protoporphyrinogen IX oxidase: hemJ (HGD76_16525).
10) Protoporphyrin <=> Heme. Protoporphyrin + Fe2+ <=> Heme + 2 H+ (R00310, EC 4.98.1.1). Catalysed by protoporphyrin/coproporphyrin ferrochelatase: HGD76_01650, HGD76_14145.

Reaction sequence 8 (genes listed for only part of it)
1) Chorismate <=> Isochorismate (R01717, EC 5.4.4.2). Catalysed by menaquinone-specific isochorismate synthase: HGD76_01465.
2) Isochorismate <=> 2-Succinyl-5-enolpyruvyl-6-hydroxy-3-cyclohexene-1-carboxylate. Isochorismate + 2-Oxoglutarate <=> 2-Succinyl-5-enolpyruvyl-6-hydroxy-3-cyclohexene-1-carboxylate + CO2 (R08165, EC 2.2.1.9). Catalysed by 2-succinyl-5-enolpyruvyl-6-hydroxy-3-cyclohexene-1-carboxylate synthase: menD (HGD76_14120).
3) 2-Succinyl-5-enolpyruvyl-6-hydroxy-3-cyclohexene-1-carboxylate <=> (1R,6R)-6-Hydroxy-2-succinylcyclohexa-2,4-diene-1-carboxylate. 2-Succinyl-5-enolpyruvyl-6-hydroxy-3-cyclohexene-1-carboxylate <=> (1R,6R)-6-Hydroxy-2-succinylcyclohexa-2,4-diene-1-carboxylate + Pyruvate (R08166, EC 4.2.99.20). Catalysed by 2-succinyl-6-hydroxy-2,4-cyclohexadiene-1-carboxylate synthase: menH (HGD76_09815).
4) (1R,6R)-6-Hydroxy-2-succinylcyclohexa-2,4-diene-1-carboxylate <=> 2-Succinylbenzoate. 2-Succinylbenzoate + H2O <=> (1R,6R)-6-Hydroxy-2-succinylcyclohexa-2,4-diene-1-carboxylate (R04031, EC 4.2.1.113). Catalysed by o-succinylbenzoate synthase: HGD76_01475.
5) 2-Succinylbenzoate <=> 2-Succinylbenzoyl-CoA. ATP + 2-Succinylbenzoate + CoA <=> AMP + Diphosphate + 2-Succinylbenzoyl-CoA (R04030, EC 6.2.1.26). Catalysed by o-succinylbenzoate---CoA ligase: HGD76_01480.
6) 2-Succinylbenzoyl-CoA <=> 1,4-Dihydroxy-2-naphthoyl-CoA. 2-Succinylbenzoyl-CoA <=> 1,4-Dihydroxy-2-naphthoyl-CoA + H2O (R07263, EC 4.1.3.36). Catalysed by naphthoate synthase: menB (HGD76_06015).
7) 1,4-Dihydroxy-2-naphthoyl-CoA <=> 1,4-Dihydroxy-2-naphthoate. 1,4-Dihydroxy-2-naphthoyl-CoA + H2O <=> 1,4-Dihydroxy-2-naphthoate + CoA (R07262, EC 3.1.2.28). Catalysed by 1,4-dihydroxy-2-naphthoyl-CoA hydrolase: HGD76_01485.
8) 1,4-Dihydroxy-2-naphthoate <=> 2-Carboxy-1,4-naphthoquinone. Reaction R12254. No gene is listed for this step.
9) 2-Carboxy-1,4-naphthoquinone + Phytyl diphosphate <=> 2-Phytyl-1,4-naphthoquinone. Phytyl diphosphate + 2-Carboxy-1,4-naphthoquinone <=> 2-Phytyl-1,4-naphthoquinone + Diphosphate + CO2 (R12255, EC 2.5.1.130). Catalysed by 2-carboxy-1,4-naphthoquinone phytyltransferase: HGD76_01470.
10) 2-Phytyl-1,4-naphthoquinone <=> Demethylphylloquinol. 2-Phytyl-1,4-naphthoquinone + NADPH + H+ <=> Demethylphylloquinol + NADP+ (R11061, EC 1.6.5.12). Catalysed by demethylphylloquinone reductase: HGD76_09485.
11) Demethylphylloquinol <=> Phylloquinol. Demethylphylloquinol + S-Adenosyl-L-methionine <=> Phylloquinol + S-Adenosyl-L-homocysteine (R04994, EC 2.1.1.329). Catalysed by demethylphylloquinol methyltransferase: ubiE (HGD76_16465).

Reaction sequence 9
1) D-Glyceraldehyde 3-phosphate + Pyruvate <=> 1-Deoxy-D-xylulose 5-phosphate. Pyruvate + D-Glyceraldehyde 3-phosphate <=> 1-Deoxy-D-xylulose 5-phosphate + CO2 (R05636, EC 2.2.1.7). Catalysed by 1-deoxy-D-xylulose-5-phosphate synthase: HGD76_01910.
2) 1-Deoxy-D-xylulose 5-phosphate <=> 2-C-Methyl-D-erythritol 4-phosphate. 2-C-Methyl-D-erythritol 4-phosphate + NADP+ <=> 1-Deoxy-D-xylulose 5-phosphate + NADPH + H+ (R05688, EC 1.1.1.267). Catalysed by 1-deoxy-D-xylulose-5-phosphate reductoisomerase: HGD76_04020.
3) 2-C-Methyl-D-erythritol 4-phosphate <=> 4-(Cytidine 5'-diphospho)-2-C-methyl-D-erythritol. 2-C-Methyl-D-erythritol 4-phosphate + CTP <=> 4-(Cytidine 5'-diphospho)-2-C-methyl-D-erythritol + Diphosphate (R05633, EC 2.7.7.60). Catalysed by 2-C-methyl-D-erythritol 4-phosphate cytidylyltransferase: HGD76_22835.
4) 4-(Cytidine 5'-diphospho)-2-C-methyl-D-erythritol <=> 2-Phospho-4-(cytidine 5'-diphospho)-2-C-methyl-D-erythritol. 4-(Cytidine 5'-diphospho)-2-C-methyl-D-erythritol + ATP <=> 2-Phospho-4-(cytidine 5'-diphospho)-2-C-methyl-D-erythritol + ADP (R05634, EC 2.7.1.148). Catalysed by 4-diphosphocytidyl-2-C-methyl-D-erythritol kinase: HGD76_23680.
5) 2-Phospho-4-(cytidine 5'-diphospho)-2-C-methyl-D-erythritol <=> 2-C-Methyl-D-erythritol 2,4-cyclodiphosphate. 2-Phospho-4-(cytidine 5'-diphospho)-2-C-methyl-D-erythritol <=> 2-C-Methyl-D-erythritol 2,4-cyclodiphosphate + CMP (R05637, EC 4.6.1.12). Catalysed by 2-C-methyl-D-erythritol 2,4-cyclodiphosphate synthase: HGD76_13510.
6) 2-C-Methyl-D-erythritol 2,4-cyclodiphosphate <=> 1-Hydroxy-2-methyl-2-butenyl 4-diphosphate. 2-C-Methyl-D-erythritol 2,4-cyclodiphosphate + 2 Reduced ferredoxin <=> 1-Hydroxy-2-methyl-2-butenyl 4-diphosphate + H2O + 2 Oxidized ferredoxin (R08689, EC 1.17.7.1). Catalysed by (E)-4-hydroxy-3-methylbut-2-enyl-diphosphate synthase: ispG (HGD76_05100). Alternatively: 1-Hydroxy-2-methyl-2-butenyl 4-diphosphate + H2O + Oxidized flavodoxin <=> 2-C-Methyl-D-erythritol 2,4-cyclodiphosphate + Reduced flavodoxin (R10859, EC 1.17.7.3). Catalysed by (E)-4-hydroxy-3-methylbut-2-enyl-diphosphate synthase: ispG.
7) 1-Hydroxy-2-methyl-2-butenyl 4-diphosphate <=> Isopentenyl diphosphate. 1-Hydroxy-2-methyl-2-butenyl 4-diphosphate + 2 Reduced ferredoxin + 2 H+ <=> Isopentenyl diphosphate + 2 Oxidized ferredoxin + H2O (R05884, EC 1.17.7.4). Catalysed by 4-hydroxy-3-methylbut-2-en-1-yl diphosphate reductase: HGD76_09835.
8) Isopentenyl diphosphate <=> Dimethylallyl diphosphate (R01123, EC 5.3.3.2). Catalysed by isopentenyl-diphosphate Delta-isomerase: HGD76_02895.

Reaction sequence 10
1) L-Aspartate <=> 4-Phospho-L-aspartate. ATP + L-Aspartate <=> ADP + 4-Phospho-L-aspartate (R00480, EC 2.7.2.4). Catalysed by aspartate kinase: HGD76_06995.
2) 4-Phospho-L-aspartate <=> L-Aspartate 4-semialdehyde. L-Aspartate 4-semialdehyde + Orthophosphate + NADP+ <=> 4-Phospho-L-aspartate + NADPH + H+ (R02291, EC 1.2.1.11). Catalysed by aspartate-semialdehyde dehydrogenase: HGD76_22445.
3) L-Aspartate 4-semialdehyde <=> (2S,4S)-4-Hydroxy-2,3,4,5-tetrahydrodipicolinate. L-Aspartate 4-semialdehyde + Pyruvate <=> (2S,4S)-4-Hydroxy-2,3,4,5-tetrahydrodipicolinate + H2O (R10147, EC 4.3.3.7). Catalysed by 4-hydroxy-tetrahydrodipicolinate synthase: dapA (HGD76_22440).
4) (2S,4S)-4-Hydroxy-2,3,4,5-tetrahydrodipicolinate <=> 2,3,4,5-Tetrahydrodipicolinate. 2,3,4,5-Tetrahydrodipicolinate + NAD+ + H2O <=> (2S,4S)-4-Hydroxy-2,3,4,5-tetrahydrodipicolinate + NADH + H+ (R04198, EC 1.17.1.8). Catalysed by 4-hydroxy-tetrahydrodipicolinate reductase: HGD76_15025. Alternatively: 2,3,4,5-Tetrahydrodipicolinate + NADP+ + H2O <=> (2S,4S)-4-Hydroxy-2,3,4,5-tetrahydrodipicolinate + NADPH + H+ (R04199, EC 1.17.1.8). Catalysed by 4-hydroxy-tetrahydrodipicolinate reductase: HGD76_15025.
5) 2,3,4,5-Tetrahydrodipicolinate <=> LL-2,6-Diaminoheptanedioate. LL-2,6-Diaminoheptanedioate + 2-Oxoglutarate <=> 2,3,4,5-Tetrahydrodipicolinate + L-Glutamate + H2O (R07613, EC 2.6.1.83). Catalysed by LL-diaminopimelate aminotransferase: HGD76_12680, HGD76_19610.
6) LL-2,6-Diaminoheptanedioate <=> meso-2,6-Diaminoheptanedioate (R02735, EC 5.1.1.7). Catalysed by diaminopimelate epimerase: HGD76_11610.
7) meso-2,6-Diaminoheptanedioate <=> L-Lysine. meso-2,6-Diaminoheptanedioate <=> L-Lysine + CO2 (R00451, EC 4.1.1.20). Catalysed by diaminopimelate decarboxylase: lysA (HGD76_21540).

Reaction sequence 11
1) GTP <=> Formamidopyrimidine nucleoside triphosphate. GTP + H2O <=> Formamidopyrimidine nucleoside triphosphate (R00428, EC 3.5.4.16). Catalysed by GTP cyclohydrolase IA: folE (HGD76_06290), folE (HGD76_10405).
2) Formamidopyrimidine nucleoside triphosphate <=> 2,5-Diaminopyrimidine nucleoside triphosphate. Formamidopyrimidine nucleoside triphosphate + H2O <=> 2,5-Diaminopyrimidine nucleoside triphosphate + Formate (R05046, EC 3.5.4.16). Catalysed by GTP cyclohydrolase IA: folE.
3) 2,5-Diaminopyrimidine nucleoside triphosphate <=> 2,5-Diamino-6-(5'-triphosphoryl-3',4'-trihydroxy-2'-oxopentyl)-amino-4-oxopyrimidine (R05048, EC 3.5.4.16). Catalysed by GTP cyclohydrolase IA: folE.
4) 2,5-Diamino-6-(5'-triphosphoryl-3',4'-trihydroxy-2'-oxopentyl)-amino-4-oxopyrimidine <=> 7,8-Dihydroneopterin 3'-triphosphate. 7,8-Dihydroneopterin 3'-triphosphate + H2O <=> 2,5-Diamino-6-(5'-triphosphoryl-3',4'-trihydroxy-2'-oxopentyl)-amino-4-oxopyrimidine (R04639, EC 3.5.4.16). Catalysed by GTP cyclohydrolase IA: folE.

The pathway described above: Metabolic pathways - Dolichospermum flos-aquae
KEGG pathway dfs01100
Class: Pathway map
